Pentose phosphate pathway in Komagataella pastoris
Subsystem of Pichia pastoris (Schwebus/DTU_Biobuilders_2021), a genome-scale metabolic model of Komagataella pastoris. It holds 16 reactions and 19 genes.

- beta-D-Glucose_C6H12O6 + NADP+_C21H29N7O17P3 → H+_H + NADPH_C21H30N7O17P3 + D-Glucono-1,5-lactone_C6H10O6 in the cytosol. beta-D-Glucose:NADP+ 1-oxoreductase, no gene assigned.
- H2O_H2O + D-Glucono-1,5-lactone_C6H10O6 ⇌ D-Gluconic acid_C6H12O7 in the cytosol. spontaneous conversion, no gene assigned.
- ATP_C10H16N5O13P3 + D-Gluconic acid_C6H12O7 → ADP_C10H15N5O10P2 + 6-Phospho-D-gluconate_C6H13O10P in the cytosol. ATP:D-Gluconate 6-phosphotransferase, encoded by PAS_chr1-4_0669.
- NADP+_C21H29N7O17P3 + 6-Phospho-D-gluconate_C6H13O10P → H+_H + CO2_CO2 + NADPH_C21H30N7O17P3 + D-Ribulose 5-phosphate_C5H11O8P in the cytosol. 6-phospho-D-gluconate:NADP+ 2-oxidoreductase (decarboxylating), encoded by PAS_chr3_0277.
- D-Ribulose 5-phosphate_C5H11O8P ⇌ D-Xylulose 5-phosphate_C5H11O8P in the cytosol. D-Ribulose-5-phosphate 3-epimerase, no gene assigned.
- D-Glyceraldehyde 3-phosphate_C3H7O6P + Sedoheptulose 7-phosphate_C7H15O10P ⇌ D-Ribose 5-phosphate_C5H11O8P + D-Xylulose 5-phosphate_C5H11O8P in the cytosol. Sedoheptulose-7-phosphate:D-glyceraldehyde-3-phosphate, encoded by PAS_chr3_0834 or PAS_chr3_0832 or PAS_chr1-4_0150.
- ATP_C10H16N5O13P3 + D-Ribose 5-phosphate_C5H11O8P ⇌ AMP_C10H14N5O7P + 5-Phospho-alpha-D-ribose 1-diphosphate_C5H13O14P3 in the cytosol. ATP:D-ribose-5-phosphate diphosphotransferase, encoded by PAS_chr3_0062 or PAS_chr1-1_0436 or PAS_chr2-2_0174 or PAS_chr1-1_0006.
- D-Ribose 5-phosphate_C5H11O8P ⇌ D-Ribulose 5-phosphate_C5H11O8P in the cytosol. D-ribose-5-phosphate aldose-ketose-isomerase, encoded by PAS_chr4_0213 or PAS_chr4_0212.
- alpha-D-Ribose 1-phosphate_C5H11O8P ⇌ D-Ribose 5-phosphate_C5H11O8P in the cytosol. D-Ribose 1,5-phosphomutase, encoded by PAS_chr1-4_0264.
- beta-D-Fructose 6-phosphate_C6H13O9P + D-Glyceraldehyde 3-phosphate_C3H7O6P ⇌ D-Xylulose 5-phosphate_C5H11O8P + D-Erythrose 4-phosphate_C4H9O7P in the cytosol. beta-D-Fructose 6-phosphate:D-glyceraldehyde-3-phosphate, encoded by PAS_chr3_0834 or PAS_chr3_0832 or PAS_chr1-4_0150.
- ADP_C10H15N5O10P2 + D-Xylulose 5-phosphate_C5H11O8P → ATP_C10H16N5O13P3 + D-Xylulose in the cytosol. ATP:D-xylulose 5-phosphotransferase, no gene assigned.
- ATP_C10H16N5O13P3 + D-Ribose_C5H10O5 → ADP_C10H15N5O10P2 + D-Ribose 5-phosphate_C5H11O8P in the cytosol. ATP:D-ribose 5-phosphotransferase, encoded by PAS_chr3_0604.
- NADH_C21H29N7O14P2 + H+_H + D-Xylulose → NAD+_C21H28N7O14P2 + D-Arabitol in the cytosol. D-arabinitol:NAD 4-oxidoreductase, encoded by PAS_chr2-1_0775.
- D-Glyceraldehyde 3-phosphate_C3H7O6P + Sedoheptulose 7-phosphate_C7H15O10P ⇌ beta-D-Fructose 6-phosphate_C6H13O9P + D-Erythrose 4-phosphate_C4H9O7P in the cytosol. sedoheptulose-7-phosphate:D-glyceraldehyde-3-phosphate, encoded by PAS_chr2-2_0337 or PAS_chr2-2_0338.
- alpha-D-Glucose 6-phosphate_C6H13O9P + NADP+_C21H29N7O17P3 → H+_H + NADPH_C21H30N7O17P3 + D-Glucono-1,5-lactone 6-phosphate_C6H11O9P in the cytosol. beta-D-Glucose-6-phosphate:NADP+ 1-oxoreductase, encoded by PAS_chr2-1_0308.
- H2O_H2O + D-Glucono-1,5-lactone 6-phosphate_C6H11O9P → 6-Phospho-D-gluconate_C6H13O10P in the cytosol. 6-Phospho-D-glucono-1,5-lactone lactonohydrolase, encoded by PAS_chr3_1126 or PAS_chr1-1_0277.